84112.0 (lanl/friendlyNets): Alanine, aspartate and glutamate metabolism
Organism: Eggerthella lenta
13 reactions and 15 genes.
The model file names no subsystems; reactions are grouped by the subsystem or pathway that their identifiers have in BiGG, VMH, KEGG or MetaCyc, so a group may be only a fragment of its pathway.

reaction | equation | compartment | EC | gene rule | PMID
Carbon-dioxide:ammonia ligase (ADP-forming,carbamate-phosphorylating) | H2O + 2 ATP + CO2 + NH3 → Carbamoylphosphate + 2 ADP + Phosphate + 3 H+ | cytosol | 6.3.4.16, 6.3.4.16- | BDF40879.1 | -
L-aspartate:L-glutamine amido-ligase (AMP-forming) | L-Glutamine + H2O + ATP + L-Aspartate → L-Asparagine + PPi + AMP + L-Glutamate + 2 H+ | cytosol | 6.3.5.4 | BDF40864.1 or BDF41871.1 | -
L-Alanine:2-oxoglutarate aminotransferase | 2-Oxoglutarate + L-Alanine ⇌ Pyruvate + L-Glutamate | cytosol | 2.6.1.2 | BDF41456.1 | -
L-glutamine:D-fructose-6-phosphate isomerase (deaminating) | L-Glutamine + D-fructose-6-phosphate ⇌ D-Glucosamine phosphate + L-Glutamate | cytosol | 2.6.1.16 | BDF40769.1 | -
L-Glutamate:ammonia ligase (ADP-forming) | ATP + NH3 + L-Glutamate → ADP + Phosphate + L-Glutamine + H+ | cytosol | 6.3.1.2 | BDF40346.1 or BDF40970.1 | -
L-Glutamine amidohydrolase | H2O + L-Glutamine → NH3 + L-Glutamate | cytosol | 3.5.1.2, 3.5.1.38, 6.3.5.4 | BDF41289.1 or BDF41290.1 | -
L-Glutamate:NADP+ oxidoreductase (deaminating) | H2O + NADP + L-Glutamate ⇌ NADPH + NH3 + 2-Oxoglutarate + H+ | cytosol | 1.4.1.3, 1.4.1.4 | BDF41180.1 | -
L-Aspartate:2-oxoglutarate aminotransferase | 2-Oxoglutarate + L-Aspartate ⇌ L-Glutamate + Oxaloacetate | cytosol | 2.6.1.1 | BDF40160.1 or BDF40160.1 | -
L-glutamate 1-carboxy-lyase (4-aminobutanoate-forming) | L-Glutamate + H+ → CO2 + GABA | cytosol | 4.1.1.15 | BDF40136.1 | -
L-glutamine:D-fructose-6-phosphate isomerase (deaminating) | L-Glutamine + 6-O-phosphonato-beta-D-fructofuranose → L-Glutamate + D-Glucosamine phosphate | cytosol | 2.6.1.16 | - | -
L-Asparagine amidohydrolase | H2O + L-Asparagine → NH3 + L-Aspartate | cytosol | 3.5.1.1, 3.5.1.38 | BDF42005.1 | -
L-Citrulline:L-aspartate ligase (AMP-forming) | ATP + L-Aspartate + Citrulline → PPi + AMP + 2 H+ + L-Argininosuccinate | cytosol | 6.3.4.5 | BDF42095.1 | -
2-(Nomega-L-arginino)succinate arginine-lyase (fumarate-forming) | L-Argininosuccinate ⇌ L-Arginine + Fumarate | cytosol | 4.3.2.1 | BDF42094.1 | -